Chloroalkane and chloroalkene degradation - Fusobacterium animalis 4_8
KEGG pathway fus00625
Organism: Fusobacterium animalis 4_8 (Prokaryotes > Bacteria > Fusobacteriota > Fusobacterium)
Derived from the reference map by orthology, which does not show that the pathway is active here.
Only part of this genome's gene assignments is listed here.
Class: Metabolism > Xenobiotics biodegradation and metabolism

[Reactions]
Chloroacetaldehyde => Chloroacetic acid. Chloroacetaldehyde + NAD+ + H2O <=> Chloroacetic acid + NADH + H+ (R05286, EC 1.2.1.3). Catalysed by aldehyde dehydrogenase (NAD+): HMPREF0409_00162.
trans-3-Chloroallyl aldehyde => trans-3-Chloroacrylic acid. trans-3-Chloroallyl aldehyde + H2O <=> trans-3-Chloroacrylic acid + 2 H+ (R05237, EC 1.2.1.3). Catalysed by aldehyde dehydrogenase (NAD+): HMPREF0409_00162.
cis-3-Chloroallyl aldehyde => cis-3-Chloroacrylic acid. cis-3-Chloroallyl aldehyde + H2O <=> cis-3-Chloroacrylic acid + 2 H+ (R05238, EC 1.2.1.3). Catalysed by aldehyde dehydrogenase (NAD+): HMPREF0409_00162.
